1950427.0 (lanl/friendlyNets): Propanoate metabolism
Organism: Bacteroidales bacterium UBA1745
7 reactions and 15 genes.
The model file names no subsystems; reactions are grouped by the subsystem or pathway that their identifiers have in BiGG, VMH, KEGG or MetaCyc, so a group may be only a fragment of its pathway.

1. (S)-methylmalonyl-CoA carboxy-lyase (propanoyl-CoA-forming) (rxn00672_c0), EC 4.1.1.41, 4.1.1.94, 7.2.4.3
   H+ + D-methylmalonyl-CoA → CO2 + Propionyl-CoA  (cytosol)
   Genes: MDA3823479.1

2. propanoyl-CoA:formate C-propanoyltransferase (rxn04794_c0), EC 2.3.1.-, 2.3.1.54
   2-Oxobutyrate + CoA ⇌ Formate + Propionyl-CoA  (cytosol)
   Genes: MDA3822853.1 or MDA3822154.1

3. propanoyl-CoA:phosphate propanoyltransferase (rxn00670_c0), EC 2.3.1.-, 2.3.1.222, 2.3.1.8
   Phosphate + Propionyl-CoA ⇌ Propionyl phosphate + CoA  (cytosol)
   Genes: MDA3822096.1 or MDA3821059.1

4. aldose reductase (methylglyoxal) (rxn01832_c0), EC 1.1.1.-
   2-Oxopropanal + NADPH + H+ ⇌ Acetol + NADP  (cytosol)
   Genes: MDA3823007.1

5. Propane-1,3-diol:NAD+ 1-oxidoreductase (rxn01710_c0), EC 1.1.1.1, 1.1.1.202
   Propanal + NADH + H+ ⇌ Optal + NAD  (cytosol)
   Genes: MDA3821900.1 or MDA3821302.1 or MDA3823332.1 or MDA3824282.1

6. Acetoacetyl-CoA:acetate CoA-transferase (rxn00990_c0), EC 2.8.3.-, 2.8.3.8
   Acetate + Acetoacetyl-CoA ⇌ Acetyl-CoA + Acetoacetate  (cytosol)
   Genes: MDA3821766.1 or MDA3821767.1

7. 2-oxobutanoate:ferredoxin 2-oxidoreductase (CoA-propanoylating) (rxn14178_c0), EC 1.2.7.1, 1.2.7.2
   CoA + 2-Oxobutyrate + 2 Oxidizedferredoxin → CO2 + H+ + Propionyl-CoA + 2 Reducedferredoxin  (cytosol)
   Genes: MDA3822328.1 or MDA3822325.1 or MDA3822326.1